Transport, extracellular in Staphylococcus aureus subsp aureus MRSA252 (part 1 of 2)
Subsystem of AGORA2 Staphylococcus aureus subsp aureus MRSA252, a genome-scale metabolic model of Staphylococcus aureus subsp aureus MRSA252, version 2.01. It holds 186 reactions and 145 genes.

reaction | equation | compartment | EC | gene rule | PMID
2OBUTt2r: 2-Oxobutanoate transport via proton symport, reversible | 2-Oxobutanoate [extracellular space] + H+ [extracellular space] ⇌ 2-Oxobutanoate [cytosol] + H+ [cytosol] | several | - | - | -
ACALDt: Acetaldehyde Reversible Transport | Acetaldehyde [extracellular space] ⇌ Acetaldehyde [cytosol] | several | - | - | -
ACGApts: N-Acetyl-D-glucosamine transport via PEP:Pyr PTS | N-acetyl-D-glucosamine [extracellular space] + Phosphoenolpyruvate [cytosol] → N-acetyl-D-glucosamine 6-phosphate(2-) [cytosol] + Pyruvate [cytosol] | several | 2.7.1.69 | unknown gene and SAR_RS05385 and (SAR_RS01310 or SAR_RS09245) and (SAR_RS01310 or SAR_RS09245) | -
ACNAMabc: N-acetylneuraminic acid uptake via ABC transporter | N-acetylneuraminate [extracellular space] + ATP [cytosol] + H2O [cytosol] → N-acetylneuraminate [cytosol] + ADP [cytosol] + H+ [cytosol] + phosphate [cytosol] | several | - | - | -
ACTNdiff: R acetoin diffusion | (R)-Acetoin [extracellular space] ⇌ (R)-Acetoin [cytosol] | several | - | - | -
ACtr: acetate transporter | Acetate [extracellular space] ⇌ Acetate [cytosol] | several | - | - | -
ADNCNT3tc: Adenosine Transport Cnt3 | Adenosine [extracellular space] + H+ [extracellular space] ⇌ Adenosine [cytosol] + H+ [cytosol] | several | - | SAR_RS02725 | -
AKGt2r: 2-oxoglutarate reversible transport via symport | 2-Oxoglutarate [extracellular space] + H+ [extracellular space] ⇌ 2-Oxoglutarate [cytosol] + H+ [cytosol] | several | - | SAR_RS14580 | -
ALAASPabc: L-alanyl-L-aspartate transport via ABC system | L-alanyl-L-aspartate [extracellular space] + ATP [cytosol] + H2O [cytosol] → ADP [cytosol] + L-alanyl-L-aspartate [cytosol] + H+ [cytosol] + phosphate [cytosol] | several | - | (SAR_RS04870 or SAR_RS04840) or (SAR_RS04830 or SAR_RS04880) or (SAR_RS04835 or SAR_RS04865) or SAR_RS13400 or (SAR_RS04860 or SAR_RS04850 or SAR_RS01145 or SAR_RS04845) | -
ALAGLNabc: L-alanyl-L-glutamine transport via ABC system | L-alanyl-L-glutamine [extracellular space] + ATP [cytosol] + H2O [cytosol] → ADP [cytosol] + L-alanyl-L-glutamine [cytosol] + H+ [cytosol] + phosphate [cytosol] | several | - | (SAR_RS04870 or SAR_RS04840) or (SAR_RS04880 or SAR_RS04830) or (SAR_RS04865 or SAR_RS04835) or SAR_RS13400 or (SAR_RS04845 or SAR_RS01145 or SAR_RS04860 or SAR_RS04850) | -
ALAGLUabc: L-alanyl-L-glutamate transport via ABC system | L-alanyl-L-glutamate [extracellular space] + ATP [cytosol] + H2O [cytosol] → ADP [cytosol] + L-alanyl-L-glutamate [cytosol] + H+ [cytosol] + phosphate [cytosol] | several | - | (SAR_RS04870 or SAR_RS04840) or (SAR_RS04830 or SAR_RS04880) or (SAR_RS04835 or SAR_RS04865) or SAR_RS13400 or (SAR_RS01145 or SAR_RS04860 or SAR_RS04850 or SAR_RS04845) | -
ALAGLYabc: L-alanylglycine transport via ABC system | L-alanylglycine [extracellular space] + ATP [cytosol] + H2O [cytosol] → ADP [cytosol] + L-alanylglycine [cytosol] + H+ [cytosol] + phosphate [cytosol] | several | - | (SAR_RS04870 or SAR_RS04840) or (SAR_RS04880 or SAR_RS04830) or (SAR_RS04835 or SAR_RS04865) or SAR_RS13400 or (SAR_RS04845 or SAR_RS04850 or SAR_RS04860 or SAR_RS01145) | -
ALAHISabc: L-alanyl-L-histidine transport via ABC system | L-alanyl-L-histidine [extracellular space] + ATP [cytosol] + H2O [cytosol] → ADP [cytosol] + L-alanyl-L-histidine [cytosol] + H+ [cytosol] + phosphate [cytosol] | several | - | (SAR_RS04840 or SAR_RS04870) or (SAR_RS04830 or SAR_RS04880) or (SAR_RS04865 or SAR_RS04835) or SAR_RS13400 or (SAR_RS04845 or SAR_RS04850 or SAR_RS04860 or SAR_RS01145) | -
ALALEUabc: L-alanyl-L-leucine transport via ABC system | L-alanyl-L-leucine [extracellular space] + ATP [cytosol] + H2O [cytosol] → ADP [cytosol] + L-alanyl-L-leucine [cytosol] + H+ [cytosol] + phosphate [cytosol] | several | - | (SAR_RS04870 or SAR_RS04840) or (SAR_RS04880 or SAR_RS04830) or (SAR_RS04835 or SAR_RS04865) or SAR_RS13400 or (SAR_RS04845 or SAR_RS01145 or SAR_RS04860 or SAR_RS04850) | -
ALAPAT4te: Transport of Alanine via Pat4 | L-alanine [extracellular space] ⇌ L-alanine [cytosol] | several | - | 282458.4.1779.peg or 282458.4.2553.peg | -
ALATHRabc: L-alanyl-L-threonine transport via ABC system | L-alanyl-L-threonine [extracellular space] + ATP [cytosol] + H2O [cytosol] → ADP [cytosol] + L-alanyl-L-threonine [cytosol] + H+ [cytosol] + phosphate [cytosol] | several | - | (SAR_RS04870 or SAR_RS04840) or (SAR_RS04830 or SAR_RS04880) or (SAR_RS04835 or SAR_RS04865) or SAR_RS13400 or (SAR_RS04845 or SAR_RS04860 or SAR_RS01145 or SAR_RS04850) | -
ALAt2: L-alanine transport in via proton symport | L-alanine [extracellular space] + H+ [extracellular space] → L-alanine [cytosol] + H+ [cytosol] | several | - | SAR_RS06985 | -
ALAt4: Alanine-Sodium Symporter | L-alanine [extracellular space] + Sodium [extracellular space] → L-alanine [cytosol] + Sodium [cytosol] | several | - | SAR_RS04980 | -
ARBTpts: arbutin transport via PEP:Pyr PTS | Arbutin [extracellular space] + Phosphoenolpyruvate [cytosol] → Arbutin 6-phosphate [cytosol] + Pyruvate [cytosol] | several | - | unknown gene and SAR_RS05385 and unknown genes | -
ARBabc: L-arabinose transport via ABC system | L-arabinose [extracellular space] + ATP [cytosol] + H2O [cytosol] → ADP [cytosol] + L-arabinose [cytosol] + H+ [cytosol] + phosphate [cytosol] | several | 3.6.3.17 | SAR_RS01010 | -
ARSENBabc: arsenobetaine transport in via ABC system | Arsenobetaine [extracellular space] + ATP [cytosol] + H2O [cytosol] → ADP [cytosol] + Arsenobetaine [cytosol] + H+ [cytosol] + phosphate [cytosol] | several | - | unknown gene and SAR_RS03940 and unknown gene | -
ARSENBt2: arsenobetaine transport in via proton symport | Arsenobetaine [extracellular space] + H+ [extracellular space] ⇌ Arsenobetaine [cytosol] + H+ [cytosol] | several | - | SAR_RS11885 or SAR_RS06945 | -
ASO3t: arsenite transport via diffusion | arsenite [extracellular space] ⇌ arsenite [cytosol] | several | - | SAR_RS09525 or SAR_RS03550 | -
ASO4t: Arsenate transport via permease | arsenate [extracellular space] ⇌ arsenate [cytosol] | several | - | SAR_RS03550 or SAR_RS09525 | -
ASPabc: L-aspartate transport via ABC system | L-aspartate [extracellular space] + ATP [cytosol] + H2O [cytosol] → ADP [cytosol] + L-aspartate [cytosol] + H+ [cytosol] + phosphate [cytosol] | several | 3.6.3.21 | unknown genes and SAR_RS07115 | -
ASPt2r: L-aspartate reversible transport via proton symport | L-aspartate [extracellular space] + H+ [extracellular space] ⇌ L-aspartate [cytosol] + H+ [cytosol] | several | - | SAR_RS12940 | -
BTNabc: Biotin transport via ABC system | ATP [cytosol] + Biotin [extracellular space] + H2O [cytosol] → ADP [cytosol] + Biotin [cytosol] + H+ [cytosol] + phosphate [cytosol] | several | - | - | -
BZAMt2r: Benzamide transport via proton symport | Benzamide [extracellular space] + H+ [extracellular space] ⇌ Benzamide [cytosol] + H+ [cytosol] | several | - | - | -
BZte: beta-glucuronidase reaction product export Benzoate | benzoate [cytosol] → benzoate [extracellular space] | several | - | - | -
CAt4i: Calcium transport via proton antiport, irreversible | calcium(2+) [extracellular space] + H+ [cytosol] → calcium(2+) [cytosol] + H+ [extracellular space] | several | - | - | -
CD2abc1: cadmium transport out via ABC system | ATP [cytosol] + Cadmium [cytosol] + H2O [cytosol] → ADP [cytosol] + Cadmium [extracellular space] + H+ [cytosol] + phosphate [cytosol] | several | 3.6.3.3, 3.6.3.46 | SAR_RS03655 or SAR_RS13845 | -
CGLYabc: L-cysteinylglycine transport via ABC system | ATP [cytosol] + L-cysteinylglycine [extracellular space] + H2O [cytosol] → ADP [cytosol] + L-cysteinylglycine [cytosol] + H+ [cytosol] + phosphate [cytosol] | several | - | (SAR_RS04840 or SAR_RS04870) or (SAR_RS04880 or SAR_RS04830) or (SAR_RS04865 or SAR_RS04835) or SAR_RS13400 or (SAR_RS04845 or SAR_RS04850 or SAR_RS04860 or SAR_RS01145) | -
CHLabc: choline transport via ABC system | ATP [cytosol] + Choline [extracellular space] + H2O [cytosol] → ADP [cytosol] + Choline [cytosol] + H+ [cytosol] + phosphate [cytosol] | several | - | (SAR_RS13305 and SAR_RS13295 and SAR_RS13300 and SAR_RS13310) or SAR_RS03945 | -
CHLt2r: choline transport via proton symport, reversible | Choline [extracellular space] + H+ [extracellular space] ⇌ Choline [cytosol] + H+ [cytosol] | several | - | SAR_RS14135 | -
CHOLabc: Choline ABC transport | ATP [cytosol] + Choline sulfate [extracellular space] + H2O [cytosol] → ADP [cytosol] + Choline sulfate [cytosol] + H+ [cytosol] + phosphate [cytosol] | several | - | SAR_RS13310 and SAR_RS13300 and SAR_RS13295 and SAR_RS13305 | -
CO2t: CO2 Transporter via Diffusion | CO2 [extracellular space] ⇌ CO2 [cytosol] | several | - | - | -
COBALTt5: cobalt transport in/out via permease (no H+) | Co2+ [cytosol] ⇌ Co2+ [extracellular space] | several | - | SAR_RS12905 or SAR_RS12720 | -
CRNabc: L-carnitine transport via ABC system | ATP [cytosol] + L-Carnitine [extracellular space] + H2O [cytosol] → ADP [cytosol] + L-Carnitine [cytosol] + H+ [cytosol] + phosphate [cytosol] | several | - | SAR_RS13310 and SAR_RS13305 and SAR_RS13295 and SAR_RS13300 | -
CTBTabc: Crotono-betaine ABC transport | ATP [cytosol] + crotonobetaine [extracellular space] + H2O [cytosol] → ADP [cytosol] + crotonobetaine [cytosol] + H+ [cytosol] + phosphate [cytosol] | several | - | SAR_RS03940 and unknown genes | -
CYSt2r: L-cysteine reversible transport via proton symport | L-cysteine [extracellular space] + H+ [extracellular space] ⇌ L-cysteine [cytosol] + H+ [cytosol] | several | - | - | -
CYTDt2: cytidine transport in via proton symport | Cytidine [extracellular space] + H+ [extracellular space] → Cytidine [cytosol] + H+ [cytosol] | several | - | SAR_RS02725 | -
CYTDt4: Cytidine Transport in via Sodium Symport | Cytidine [extracellular space] + Sodium [extracellular space] → Cytidine [cytosol] + Sodium [cytosol] | several | - | SAR_RS01550 | -
DACTt3: diacetyl transport out via proton antiport | Diacetyl [cytosol] + H+ [extracellular space] → Diacetyl [extracellular space] + H+ [cytosol] | several | - | - | -
DADNt2r: deoxyadenosine transport in via proton symport reversible | 2-deoxyadenosine [extracellular space] + H+ [extracellular space] ⇌ 2-deoxyadenosine [cytosol] + H+ [cytosol] | several | - | SAR_RS02725 and unknown gene | -
DALAt2r: D-Alanine Transport via Proton Symport | D-alanine [extracellular space] + H+ [extracellular space] ⇌ D-alanine [cytosol] + H+ [cytosol] | several | - | (SAR_RS09085 or SAR_RS13245) or SAR_RS06985 or ((SAR_RS13245 or SAR_RS09085) and unknown gene) | -
DCYTt2r: deoxycytidine transport in via proton symport reversible | Deoxycytidine [extracellular space] + H+ [extracellular space] ⇌ Deoxycytidine [cytosol] + H+ [cytosol] | several | - | SAR_RS02725 | -
DFDCYTDabc: Gemcitabine (2,2-difluorodeoxycytidine) Purine nucleoside ABC transporter | ATP [cytosol] + Gemcitabine [extracellular space] + H2O [cytosol] → ADP [cytosol] + Gemcitabine [cytosol] + H+ [cytosol] + phosphate [cytosol] | several | - | - | -
DFDURIte: 2,2-Difluorodeoxyuridine export | 2,2-Difluorodeoxyuridine [cytosol] → 2,2-Difluorodeoxyuridine [extracellular space] | several | - | - | -
DGSNt2: deoxyguanosine transport in via proton symport | Deoxyguanosine [extracellular space] + H+ [extracellular space] → Deoxyguanosine [cytosol] + H+ [cytosol] | several | - | SAR_RS02725 | -
DINSt2: deoxyinosine transport in via proton symport | Deoxyinosine [extracellular space] + H+ [extracellular space] → Deoxyinosine [cytosol] + H+ [cytosol] | several | - | SAR_RS02725 | -
DRIBabc: Deoxyribose transport via ABC system | ATP [cytosol] + 2-deoxy-D-ribose [extracellular space] + H2O [cytosol] → ADP [cytosol] + 2-deoxy-D-ribose [cytosol] + H+ [cytosol] + phosphate [cytosol] | several | - | unknown genes and SAR_RS01340 and unknown gene | -
DSERt2r: d_Serine transport via proton symport | H+ [extracellular space] + D-serine [extracellular space] ⇌ H+ [cytosol] + D-serine [cytosol] | several | - | SAR_RS13245 or SAR_RS09085 | -
DURIt2: deoxyuridine transport in via proton symport | Deoxyuridine [extracellular space] + H+ [extracellular space] → Deoxyuridine [cytosol] + H+ [cytosol] | several | - | SAR_RS02725 | -
D_LACt2: D-Lactate Transport via Proton Symport | H+ [extracellular space] + D-lactate [extracellular space] ⇌ H+ [cytosol] + D-lactate [cytosol] | several | - | - | -
ETOHt2r: ethanol reversible transport via proton symport | Ethanol [extracellular space] + H+ [extracellular space] ⇌ Ethanol [cytosol] + H+ [cytosol] | several | - | - | -
F1PPt: Fucose 1-phosphate transport via phosphate antiport | L-Fucose 1-phosphate [extracellular space] + 2 phosphate [cytosol] ⇌ L-Fucose 1-phosphate [cytosol] + 2 phosphate [extracellular space] | several | - | SAR_RS01050 | -
FE2abc: iron (II) transport via ABC system | ATP [cytosol] + Fe2+ [extracellular space] + H2O [cytosol] → ADP [cytosol] + Fe2+ [cytosol] + H+ [cytosol] + phosphate [cytosol] | several | - | SAR_RS13970 or SAR_RS13805 | -
FE3abc: iron (III) transport via ABC system | ATP [cytosol] + Fe3+ [extracellular space] + H2O [cytosol] → ADP [cytosol] + Fe3+ [cytosol] + H+ [cytosol] + phosphate [cytosol] | several | 3.6.3.30 | - | -
FE3t4: iron III transport | Fe3+ [extracellular space] → Fe3+ [cytosol] | several | - | SAR_RS01705 and SAR_RS01710 | -
FECRMabc: Ferrichrome transport via ABC module | ATP [cytosol] + Ferrichrome [extracellular space] + H2O [cytosol] → ADP [cytosol] + Ferrichrome [cytosol] + H+ [cytosol] + phosphate [cytosol] | several | - | (SAR_RS04015 and SAR_RS04020 and (SAR_RS04005 or SAR_RS04010)) or unknown genes and SAR_RS03380 and unknown gene) or (SAR_RS11835 and SAR_RS11830) or (SAR_RS05135 or SAR_RS11840 or SAR_RS00560) | -
FEDCabc: iron (III) dicitrate transport via ABC system | ATP [cytosol] + 2 Citrate [extracellular space] + Fe3+ [extracellular space] + H2O [cytosol] → ADP [cytosol] + 2 Citrate [cytosol] + Fe3+ [cytosol] + H+ [cytosol] + phosphate [cytosol] | several | - | SAR_RS03180 | -
FORt2r: formate transport in via proton symport | Formate [extracellular space] + H+ [extracellular space] ⇌ Formate [cytosol] + H+ [cytosol] | several | - | SAR_RS13035 or SAR_RS01505 | -
FRUpts: D-fructose transport via PEP:Pyr PTS | D-Fructose [extracellular space] + Phosphoenolpyruvate [cytosol] → D-Fructose 1-phosphate [cytosol] + Pyruvate [cytosol] | several | - | SAR_RS03820 and SAR_RS03820 and SAR_RS03820 and SAR_RS05385 and unknown gene | -
G6Pt6_2: Glucose-6-phosphate transport via phosphate antiport | D-Glucose 6-phosphate [extracellular space] + 2 phosphate [cytosol] → D-Glucose 6-phosphate [cytosol] + 2 phosphate [extracellular space] | several | - | SAR_RS01050 | -
GALTpts: Galactitol transport via PEP:Pyr PTS | galactitol [extracellular space] + Phosphoenolpyruvate [cytosol] → Galactitol 1-phosphate [cytosol] + Pyruvate [cytosol] | several | - | SAR_RS01200 and unknown gene and SAR_RS05385 and SAR_RS01205 and SAR_RS01210 | -
GALabc: D-galactose transport via ABC system | ATP [cytosol] + D-Galactose [extracellular space] + H2O [cytosol] → ADP [cytosol] + D-Galactose [cytosol] + H+ [cytosol] + phosphate [cytosol] | several | 3.6.3.17 | - | -
GAMpts: D-glucosamine transport via PEP:Pyr PTS | D-Glucosamine [extracellular space] + Phosphoenolpyruvate [cytosol] → D-Glucosamine 6-phosphate [cytosol] + Pyruvate [cytosol] | several | - | unknown gene and SAR_RS05385 | -
GBBTNabc: gbbtn[c] ABC transport | ATP [cytosol] + gamma-butyrobetaine [extracellular space] + H2O [cytosol] → ADP [cytosol] + gamma-butyrobetaine [cytosol] + H+ [cytosol] + phosphate [cytosol] | several | - | unknown genes and SAR_RS03940 | -
GLCNt2r: D-gluconate transport via proton symport, reversible | D-gluconate [extracellular space] + H+ [extracellular space] ⇌ D-gluconate [cytosol] + H+ [cytosol] | several | - | SAR_RS13555 | -
GLCabc: D-glucose transport via ABC system | ATP [cytosol] + D-glucose [extracellular space] + H2O [cytosol] → ADP [cytosol] + D-glucose [cytosol] + H+ [cytosol] + phosphate [cytosol] | several | 3.6.3.17 | SAR_RS01010 | -
GLCpts: D-glucose transport via PEP:Pyr PTS | D-glucose [extracellular space] + Phosphoenolpyruvate [cytosol] → D-Glucose 6-phosphate [cytosol] + Pyruvate [cytosol] | several | - | ((SAR_RS00935 or SAR_RS13745) and (SAR_RS07330 or SAR_RS13745 or SAR_RS00935) and (SAR_RS00935 or SAR_RS13745)) or (SAR_RS05385 and unknown gene and (SAR_RS13745 or SAR_RS00935) and (SAR_RS13745 or SAR_RS07330 or SAR_RS00935) and (SAR_RS13745 or SAR_RS00935)) or (SAR_RS01180 and SAR_RS01180) | -
GLNabc: L-glutamine transport via ABC system | ATP [cytosol] + L-glutamine [extracellular space] + H2O [cytosol] → ADP [cytosol] + L-glutamine [cytosol] + H+ [cytosol] + phosphate [cytosol] | several | 3.6.3.21 | 282458.4.1395_25.peg or 282458.4.1955_24.peg | -
GLUabc: L-glutamate transport via ABC system | ATP [cytosol] + L-glutamate [extracellular space] + H2O [cytosol] → ADP [cytosol] + L-glutamate [cytosol] + H+ [cytosol] + phosphate [cytosol] | several | 3.6.3.21 | (SAR_RS07115 and unknown genes or SAR_RS10020 | -
GLUt2r: L-glutamate transport via proton symport, reversible | L-glutamate [extracellular space] + H+ [extracellular space] ⇌ L-glutamate [cytosol] + H+ [cytosol] | several | - | SAR_RS12940 | -
GLYASNabc: Glycyl-L-asparagine transport via ABC system | ATP [cytosol] + Glycyl-L-asparagine [extracellular space] + H2O [cytosol] → ADP [cytosol] + Glycyl-L-asparagine [cytosol] + H+ [cytosol] + phosphate [cytosol] | several | - | (SAR_RS04840 or SAR_RS04870) or (SAR_RS04830 or SAR_RS04880) or (SAR_RS04835 or SAR_RS04865) or SAR_RS13400 or (SAR_RS04845 or SAR_RS04860 or SAR_RS04850 or SAR_RS01145) | -
GLYASPabc: Glycyl-L-aspartate transport via ABC system | ATP [cytosol] + Glycyl-L-aspartate [extracellular space] + H2O [cytosol] → ADP [cytosol] + Glycyl-L-aspartate [cytosol] + H+ [cytosol] + phosphate [cytosol] | several | - | (SAR_RS04870 or SAR_RS04840) or (SAR_RS04880 or SAR_RS04830) or (SAR_RS04865 or SAR_RS04835) or SAR_RS13400 or (SAR_RS04850 or SAR_RS04860 or SAR_RS01145 or SAR_RS04845) | -
GLYBabc: Glycine betaine transport via ABC system | ATP [cytosol] + glycine betaine [extracellular space] + H2O [cytosol] → ADP [cytosol] + glycine betaine [cytosol] + H+ [cytosol] + phosphate [cytosol] | several | - | (SAR_RS03940 and unknown genes or SAR_RS03940 | -
GLYBt2r: Glycine betaine transport via proton symport, reversible | glycine betaine [extracellular space] + H+ [extracellular space] ⇌ glycine betaine [cytosol] + H+ [cytosol] | several | - | SAR_RS11885 or SAR_RS06945 | -
GLYC3Pti: glycerol-3-phosphate transport in via proton symport irreversible | Glycerol 3-phosphate [extracellular space] + H+ [extracellular space] → Glycerol 3-phosphate [cytosol] + H+ [cytosol] | several | - | SAR_RS01670 | -
GLYCYSabc: Gly-Cys ABC transporter | ATP [cytosol] + Gly-Cys [extracellular space] + H2O [cytosol] → ADP [cytosol] + Gly-Cys [cytosol] + H+ [cytosol] + phosphate [cytosol] | several | - | (SAR_RS04870 or SAR_RS04840) or (SAR_RS04880 or SAR_RS04830) or (SAR_RS04835 or SAR_RS04865) or SAR_RS13400 or (SAR_RS04845 or SAR_RS04860 or SAR_RS01145 or SAR_RS04850) | -
GLYCt: Glycerol Transport via Channel | Glycerol [cytosol] ⇌ Glycerol [extracellular space] | several | - | SAR_RS06515 | -
GLYGLNabc: Glycyl-L-glutamine transport via ABC system | ATP [cytosol] + Glycyl-L-glutamine [extracellular space] + H2O [cytosol] → ADP [cytosol] + Glycyl-L-glutamine [cytosol] + H+ [cytosol] + phosphate [cytosol] | several | - | (SAR_RS04870 or SAR_RS04840) or (SAR_RS04880 or SAR_RS04830) or (SAR_RS04865 or SAR_RS04835) or SAR_RS13400 or (SAR_RS04845 or SAR_RS04850 or SAR_RS04860 or SAR_RS01145) | -
GLYGLUabc: Glycyl-L-glutamate transport via ABC system | ATP [cytosol] + Glycyl-L-glutamate [extracellular space] + H2O [cytosol] → ADP [cytosol] + Glycyl-L-glutamate [cytosol] + H+ [cytosol] + phosphate [cytosol] | several | - | (SAR_RS04870 or SAR_RS04840) or (SAR_RS04830 or SAR_RS04880) or (SAR_RS04835 or SAR_RS04865) or SAR_RS13400 or (SAR_RS04845 or SAR_RS01145 or SAR_RS04860 or SAR_RS04850) | -
GLYLEUPEPT1tc: Transport of Glycylleucine by the Apical Pept1 Amino Acid Transporters | Glycylleucine [extracellular space] + H+ [extracellular space] → Glycylleucine [cytosol] + H+ [cytosol] | several | - | (SAR_RS04840 or SAR_RS04870) or (SAR_RS04830 or SAR_RS04880) or (SAR_RS04835 or SAR_RS04865) or SAR_RS13400 or (SAR_RS04860 or SAR_RS01145 or SAR_RS04850 or SAR_RS04845) | -
GLYMETabc: Glycyl-L-methionine transport via ABC system | ATP [cytosol] + Glycyl-L-methionine [extracellular space] + H2O [cytosol] → ADP [cytosol] + Glycyl-L-methionine [cytosol] + H+ [cytosol] + phosphate [cytosol] | several | - | (SAR_RS04870 or SAR_RS04840) or (SAR_RS04880 or SAR_RS04830) or (SAR_RS04835 or SAR_RS04865) or SAR_RS13400 or (SAR_RS04860 or SAR_RS01145 or SAR_RS04850 or SAR_RS04845) | -
GLYPHEabc: Glycyl-L-phenylalanine transport via ABC system | ATP [cytosol] + Glycylphenylalanine [extracellular space] + H2O [cytosol] → ADP [cytosol] + Glycylphenylalanine [cytosol] + H+ [cytosol] + phosphate [cytosol] | several | - | (SAR_RS04870 or SAR_RS04840) or (SAR_RS04880 or SAR_RS04830) or (SAR_RS04835 or SAR_RS04865) or SAR_RS13400 or (SAR_RS04860 or SAR_RS01145 or SAR_RS04850 or SAR_RS04845) | -